L-ascorbate biosynthesis VI (engineered pathway) in an organism or community that the file does not name
Subsystem of GCA_002925905.1 (dienerlab/2026_strain_course), a genome-scale metabolic model of an organism or community that the file does not name. It holds 14 reactions and 5 genes.

reaction | equation | compartment | EC | gene rule | PMID
rxn01829_c0: L-Arabinono-1,5-lactone lactonohydrolase | H2O + L-Arabinono-1,5-lactone => H+ + L-Arabinonate | cytosol | 3.1.1.17 | - | -
rxn02100_c0: L-Gulono-1,4-lactone lactonohydrolase | H2O + L-Gulonolactone <=> H+ + Gulonate | cytosol | 3.1.1.17 | - | -
rxn02663_c0: epsilon-Caprolactone lactonohydrolase | H2O + 2-Oxepanone => H+ + 6-Hydroxyhexanoate | cytosol | 3.1.1.17 | - | -
rxn03275_c0: L-Dehydroascorbate lactonohydrolase | H2O + Dehydroascorbate => 2,3-Dioxo-L-gulonate | cytosol | 3.1.1.17 | - | -
rxn04056_c0: 2-dehydro-D-gluconate:NADP+ 2-oxidoreductase | NADP + 2-Dehydro-D-gluconate <=> H+ + NADPH + 2,5-diketo-D-gluconate | cytosol | 1.1.1.274 | PRDB01000004_1_70 | -
rxn08345_c0: 2-dehydro-L-idonate:NADP+ 5-oxidoreductase | H+ + NADPH + 2,5-diketo-D-gluconate <=> NADP + 2-Dehydro-L-gulonate | cytosol | 1.1.1.274 | PRDB01000004_1_70 | -
rxn14063_c0: 2-dehydro-L-idonate:NADP+ 5-oxidoreductase | NADP + L-Sorbosonate <=> H+ + NADPH + 2,5-diketo-D-gluconate | cytosol | 1.1.1.346 | PRDB01000001_1_1184 or PRDB01000004_1_70 | -
rxn14298_c0: 2-dehydro-D-gluconate:NADP+ 2-oxidoreductase | NADP + 2-Keto-D-gluconic acid <=> H+ + NADPH + 2,5-diketo-D-gluconate | cytosol | 1.1.1.274 | PRDB01000004_1_70 | -
rxn15833_c0: 2-dehydro-L-idonate:NADP+ 5-oxidoreductase | NADP + 2-Dehydro-D-galactonate <=> H+ + NADPH + 2,5-diketo-D-gluconate | cytosol | 1.1.1.274 | PRDB01000004_1_70 | -
rxn07122_c0: D-glucose:ubiquinone oxidoreductase | D-Glucose + Q => Gluconolactone + QH2 | cytosol | 1.1.5.2 | PRDB01000001_1_1096 or PRDB01000006_1_5 or PRDB01000007_1_39 | -
rxn01107_c0: D-Glucono-1,5-lactone lactonohydrolase | H2O + Gluconolactone => H+ + GLCN | cytosol | 3.1.1.17 | - | -
rxn12197_c0: gluconolactonase | H2O [cytosol] + Gluconolactone [cytosol] => GLCN [cytosol] + H+ [extracellular space] | several | 3.1.1.17 | - | -
rxn15632_c0: D-glucose:ubiquinone oxidoreductase | beta-D-Glucose + Q => Gluconolactone + QH2 | cytosol | 1.1.5.2 | PRDB01000001_1_1096 or PRDB01000006_1_5 or PRDB01000007_1_39 | -
rxn15633_c0: D-glucose:ubiquinone oxidoreductase | Q + ALPHA-D-GLUCOSE => Gluconolactone + QH2 | cytosol | 1.1.5.2 | PRDB01000001_1_1096 or PRDB01000006_1_5 or PRDB01000007_1_39 | -